Cardiolipin Biosynthesis CL(18:4(6Z,9Z,12Z,15Z)/16:0/14:0/16:0) (SMP0297141)

Organism: Mus musculus
Category: Metabolite Pathway / Metabolic

Description
Cardiolipin (CL) is an important component of the inner mitochondrial membrane where it constitutes about 20% of the total lipid composition. It is essential for the optimal function of numerous enzymes that are involved in mitochondrial energy metabolism (Wikipedia). Cardiolipin biosynthesis occurs mainly in the mitochondria, but there also exists an alternative synthesis route for CDP-diacylglycerol that takes place in the endoplasmic reticulum. This second route may supplement this pathway. All membrane-localized enzymes are coloured dark green in the image. First, dihydroxyacetone phosphate (or glycerone phosphate) from glycolysis is used by the cytosolic enzyme glycerol-3-phosphate dehydrogenase [NAD(+)] to synthesize sn-glycerol 3-phosphate. Second, the mitochondrial outer membrane enzyme glycerol-3-phosphate acyltransferase esterifies an acyl-group to the sn-1 position of sn-glycerol 3-phosphate to form 1-acyl-sn-glycerol 3-phosphate (lysophosphatidic acid or LPA). Third, the enzyme 1-acyl-sn-glycerol-3-phosphate acyltransferase converts LPA into phosphatidic acid (PA or 1,2-diacyl-sn-glycerol 3-phosphate) by esterifying an acyl-group to the sn-2 position of the glycerol backbone. PA is then transferred to the inner mitochondrial membrane to continue cardiolipin synthesis. Fourth, magnesium-dependent phosphatidate cytidylyltransferase catalyzes the conversion of PA into CDP-diacylglycerol. Fifth, CDP-diacylglycerol--glycerol-3-phosphate 3-phosphatidyltransferase synthesizes phosphatidylglycerophosphate (PGP). Sixth, phosphatidylglycerophosphatase and protein-tyrosine phosphatase dephosphorylates PGP to form phosphatidylglycerol (PG). Last, cardiolipin synthase catalyzes the synthesis of cardiolipin by transferring a phosphatidyl group from a second CDP-diacylglycerol to PG. It requires a divalent metal cation cofactor.

Reactions among these elements
1. Dihydroxyacetone phosphate + NADH => Glycerol 3-phosphate + NAD; catalysed by Glycerol-3-phosphate dehydrogenase [NAD(+)], cytoplasmic (Gpd1)
2. Stearidonoyl-CoA + Glycerol 3-phosphate => Coenzyme A + LysoPA(18:4(6Z,9Z,12Z,15Z)/0:0); catalysed by Glycerol-3-phosphate acyltransferase (Gpam)

Proteins
Glycerol-3-phosphate dehydrogenase [NAD(+)], cytoplasmic (Gpd1, P13707); Glycerol-3-phosphate dehydrogenase [NAD(+)], cytoplasmic (Gpd1, Q5DTS5); 1-Acyl-sn-glycerol-3-phosphate acyltransferase epsilon (Agpat5, Q9D1E8); 1-acyl-sn-glycerol-3-phosphate acyltransferase epsilon (Agpat5, Q8CGN6); Phosphatidate cytidylyltransferase 2 (Cds2, Q99L43); Phosphatidate cytidylyltransferase 2 (Cds2, Q6NSU1); CDP-diacylglycerol--glycerol-3-phosphate 3-phosphatidyltransferase, mitochondrial (Pgs1, Q8BHF7); CDP-diacylglycerol--glycerol-3-phosphate 3-phosphatidyltransferase, mitochondrial (Pgs1, Q8R4R7); Phosphatidylglycerophosphatase and protein-tyrosine phosphatase 1 (Ptpmt1, Q66GT5); Phosphatidylglycerophosphatase and protein-tyrosine phosphatase 1 (Ptpmt1, Q9D622); Glycerol-3-phosphate acyltransferase; Cardiolipin synthase

Genes in the diagram
Gpam, Crls1

Metabolites
CDP-DG(14:0/16:0); Coenzyme A; Cytidine monophosphate; Cytidine triphosphate; Dihydroxyacetone phosphate; Glycerol 3-phosphate; Hydrogen Ion; LysoPA(18:4(6Z,9Z,12Z,15Z)/0:0); NAD; NADH; PA(18:4(6Z,9Z,12Z,15Z)/16:0); PG(16:0/16:0); Phosphate; Pyrophosphate; Stearidonoyl-CoA; Water

References
PMID 3027100, PMID 3755721, PMID 3015943, PMID 1721057, PMID 16682971, PMID 16141072